One subsystem of 84030.0 (lanl/friendlyNets), a genome-scale metabolic model of Lacrimispora saccharolytica: 13 reactions and 16 genes.
The model file names no subsystems; reactions are grouped by the subsystem or pathway that their identifiers have in BiGG, VMH, KEGG or MetaCyc, so a group may be only a fragment of its pathway.

1. CDPglucose 4,6-hydro-lyase, EC 4.2.1.45
   CDP-glucose => CDP-4-dehydro-6-deoxy-D-glucose + H2O  (cytosol)
   Genes: QRV18693.1

2. N-acetylmuramate 6-phosphate hydro-lyase (N-acetyl-D-glucosamine 6-phosphate forming), EC 4.2.1.126
   MurNAc 6-phosphate + H2O <=> D-Lactate + H+ + N-Acetyl-D-glucosamine 6-phosphate  (cytosol)
   Genes: QRV19755.1 or QRV19602.1 or QRV21861.1

3. N-Acetyl-D-glucosamine-6-phosphate amidohydrolase, EC 3.5.1.25
   N-Acetyl-D-glucosamine 6-phosphate + H2O <=> Acetate + D-Glucosamine phosphate  (cytosol)
   Genes: QRV18814.1 or QRV21340.1

4. D-glucosamine-6-phosphate aminohydrolase (ketol isomerizing), EC 3.5.99.6
   H2O + D-Glucosamine phosphate => NH3 + D-fructose-6-phosphate  (cytosol)
   Genes: QRV18979.1

5. D-Glucosamine 1-phosphate 1,6-phosphomutase, EC 5.4.2.10
   D-Glucosamine1-phosphate <=> D-Glucosamine phosphate  (cytosol)
   Genes: QRV19543.1 or QRV18789.1

6. N-Acetyl-D-glucosamine 6-phosphate 2-epimerase, EC 5.1.3.9
   N-Acetyl-D-glucosamine 6-phosphate <=> N-Acetylmannosamine 6-phosphate  (cytosol)
   Genes: QRV19049.1

7. UDP-N-acetylmuramate:NADP+ oxidoreductase, EC 1.1.1.158, 1.3.1.98
   NADP + UDP-MurNAc <=> UDP-N-acetylglucosamine enolpyruvate + NADPH + H+  (cytosol)
   Genes: QRV18165.1

8. chitobiose N-acetylglucosaminohydrolase, EC 3.2.1.52
   Chitobiose + H2O => 2 N-Acetyl-D-glucosamine  (cytosol)
   Genes: QRV19764.1

9. Acetyl-CoA:D-glucosamine-1-phosphate N-acetyltransferase, EC 2.3.1.157
   D-Glucosamine1-phosphate + Acetyl-CoA => N-Acetyl-D-glucosamine1-phosphate + CoA + H+  (cytosol)
   Genes: QRV21282.1 or QRV18950.1

10. UTP:N-acetyl-alpha-D-glucosamine-1-phosphate uridylyltransferase, EC 2.7.7.23
   UTP + N-Acetyl-D-glucosamine1-phosphate => PPi + UDP-N-acetylglucosamine  (cytosol)
   Genes: QRV21282.1 or QRV18950.1

11. Phosphoenolpyruvate:UDP-N-acetyl-D-glucosamine 1-carboxyvinyl-transferase, EC 2.5.1.7
   UDP-N-acetylglucosamine + Phosphoenolpyruvate => Phosphate + UDP-N-acetylglucosamine enolpyruvate  (cytosol)
   Genes: QRV19416.1 or QRV20773.1

12. UDP-N-acetyl-D-glucosamine 4-epimerase, EC 5.1.3.2, 5.1.3.7
   UDP-N-acetylglucosamine => UDP-N-acetyl-D-galactosamine  (cytosol)

13. UDP-N-acetyl-D-glucosamine 2-epimerase, EC 5.1.3.14
   UDP-N-acetylglucosamine => UDP-N-acetyl-D-mannosamine  (cytosol)

Genes: QRV18693.1, QRV18814.1, QRV21340.1, QRV19755.1, QRV19602.1, QRV21861.1, QRV18979.1, QRV19049.1, QRV18165.1, QRV19416.1, QRV20773.1, QRV19764.1, QRV21282.1, QRV18950.1, QRV19543.1, QRV18789.1

Subsystem: Amino sugar and nucleotide sugar metabolism